Methane metabolism in Gardnerella vaginalis
Subsystem of 2702.333 (emmamglass/Gardnerella_Pangenome), a genome-scale metabolic model of Gardnerella vaginalis. It holds 3 reactions and 3 genes.
The model file names no subsystems; reactions are grouped by the subsystem or pathway that their identifiers have in BiGG, VMH, KEGG or MetaCyc, so a group may be only a fragment of its pathway.
Identifiers like emt:CPZ25_004365 are KEGG genes, often of other species, which seem to stand in for this genome's matching genes.

1. 5,10-methylenetetrahydromethanopterin:glycine hydroxymethyltransferase (rxn15964_c), EC 2.1.2.-, 2.1.2.1
   H4MPT + L-Serine ⇌ 5,10-Methylenetetrahydromethanopterin + H2O + Glycine  (cytosol)
   Genes: emt:CPZ25_004365

2. Fructose-Bisphosphate Aldolase, Putative (rxn31335_c), EC 4.1.2.13
   Glycerone-phosphate + Glyceraldehyde3-phosphate ⇌ D-fructose-1,6-bisphosphate  (cytosol)
   Genes: gva:HMPREF0424_0114

3. carbon-monoxide,water:ferredoxin oxidoreductase (rxn33380_c), EC 1.2.7.4
   CO2 + 3 H+ + Reducedferredoxin ⇌ CO + H2O + Oxidizedferredoxin  (cytosol)
   Genes: cthm:CFE_0172

Genes: emt:CPZ25_004365, gva:HMPREF0424_0114, cthm:CFE_0172